One subsystem of Skeletal Muscle ['T3(81403)'] (ACabbia/tissueModels-distance), a genome-scale metabolic model of an organism or community that the file does not name: 7 reactions and 4 genes.
The model file names no subsystems; reactions are grouped by the subsystem or pathway that their identifiers have in BiGG, VMH, KEGG or MetaCyc, so a group may be only a fragment of its pathway.

- 2 hydrogen peroxide => 2 water + dioxygen in the mitochondrion. catalase (EC 1.11.1.21, 1.11.1.6), encoded by HGNC:1516.
- 2 proton + 2 superoxide => hydrogen peroxide + dioxygen in the cytoplasm. superoxide dismutase (EC 1.15.1.1), encoded by HGNC:11179.
- 2 proton + 2 superoxide => hydrogen peroxide + dioxygen in the extracellular space. superoxide dismutase, extracellular (EC 1.15.1.1), encoded by HGNC:11181.
- 2 proton + 2 superoxide => hydrogen peroxide + dioxygen in the mitochondrion. superoxide dismutase (EC 1.15.1.1), encoded by HGNC:11180.
- 2 proton + 2 superoxide => hydrogen peroxide + dioxygen in the nucleus. superoxide dismutase, nuclear (EC 1.15.1.1), encoded by HGNC:11179.
- 2 proton + 2 superoxide => hydrogen peroxide + dioxygen in the peroxisome. superoxide dismutase, peroxisome (EC 1.15.1.1), encoded by HGNC:11179.
- 2 hydrogen peroxide => 2 water + dioxygen in the cytoplasm. hydrogen-peroxide:hydrogen-peroxide oxidoreductase EC:1.11.1.6, encoded by HGNC:1516.

Genes: HGNC:1516, HGNC:11179, HGNC:11181, HGNC:11180

Subsystem: ROS Detoxification